Nitrotoluene degradation - Rhodopseudomonas palustris CGA009
KEGG pathway rpa00633
Organism: Rhodopseudomonas palustris CGA009 (Prokaryotes > Bacteria > Alphaproteobacteria > Rhodopseudomonas)
Projected from a reference pathway through KEGG orthologs, so not all of it need apply to this organism.
Class: Metabolism > Xenobiotics biodegradation and metabolism

## Reactions
  Trinitrotoluene => 4-Hydroxylamino-2,6-dinitrotoluene. Trinitrotoluene + 2 NADPH + 2 H+ <=> 4-Hydroxylamino-2,6-dinitrotoluene + 2 NADP+ + H2O (R08014, EC 1.-.-.-). Catalysed by N-ethylmaleimide reductase: TX73_022825.
  2,4-Diamino-6-nitrotoluene <=> 2,4-Diamino-6-hydroxylaminotoluene (R08034, EC 1.12.99.6). Catalysed by hydrogenase large subunit: TX73_004960; hydrogenase small subunit: TX73_004955; uptake hydrogenase small subunit: TX73_004945.
  Trinitrotoluene => 4-Hydroxylamino-2,6-dinitrotoluene. Trinitrotoluene + 2 NADH + 2 H+ <=> 4-Hydroxylamino-2,6-dinitrotoluene + 2 NAD+ + H2O (R08017, EC 1.-.-.-). Catalysed by N-ethylmaleimide reductase: TX73_022825.
  Trinitrotoluene => 2-Hydroxylamino-4,6-dinitrotoluene. Trinitrotoluene + 2 NADH + 2 H+ <=> 2-Hydroxylamino-4,6-dinitrotoluene + 2 NAD+ + H2O (R08042, EC 1.-.-.-). Catalysed by N-ethylmaleimide reductase: TX73_022825.

## Compounds on the reference map, across all species
4-Cresol; (S)-Methylmalonate semialdehyde; 2,4-Dinitrotoluene; 2,4-Diaminotoluene; Trinitrotoluene; 4-Hydroxylamino-2,6-dinitrotoluene; 2-Hydroxylamino-4,6-dinitrotoluene; 4-Amino-2,6-dinitrotoluene; 2-Amino-4,6-dinitrotoluene; 2,4-Diamino-6-nitrotoluene; 2,6-Diamino-4-nitrotoluene; 2-Amino-4-nitrotoluene; 2,4-Diamino-6-hydroxylaminotoluene; 2,4,6-Triaminotoluene; 2,4,6-Trihydroxytoluene; 2,4-Dihydroxylamino-6-nitrotoluene; 4-Amino-2-hydroxylamino-6-nitrotoluene; 4,4',6,6'-Tetranitro-2,2'-azoxytoluene; 2,4',6,6'-Tetranitro-2',4-azoxytoluene; 2,2',6,6'-Tetranitro-4,4'-azoxytoluene; 2-Amino-5-hydroxyl-4-hydroxylamino-6-nitrotoluene; 4-Acetamido-2-amino-6-nitrotoluene; 4-Methyl-5-nitrocatechol; 2-Hydroxy-5-methylquinone; 2,4,5-Trihydroxytoluene; cis,cis-2,4-Dihydroxy-5-methyl-6-oxo-2,4-hexadienoate; 4-Amino-2-nitrotoluene

## Related pathways
  Valine, leucine and isoleucine degradation; Toluene degradation
